Glycolysis / Gluconeogenesis in Bacillus amyloliquefaciens LL3
Subsystem of Path2Models BMID000000140259, a genome-scale metabolic model of Bacillus amyloliquefaciens LL3. It holds 42 reactions and 48 genes.
The model assigns no subsystems; reactions are grouped by the KEGG pathway of their KEGG reaction, so a group may be only a fragment of its pathway. Arrows are two-way because the pipeline did not curate directions.

1. D-fructose-1,6-bisphosphate D-glyceraldehyde-3-phosphate-lyase (glycerone-phosphate-forming) (MNXR2184_i), EC 4.1.2.13
   D-fructofuranose 1,6-bisphosphate(4-) <=> D-glyceraldehyde 3-phosphate + glycerone phosphate  (intracellular)
   Genes: LL3_03860

2. D-glyceraldehyde-3-phosphate:NAD+ oxidoreductase (phosphorylating) (MNXR2549_i), EC 1.2.1.12, 1.2.1.13, 1.2.1.59
   H(+) + NADH(2-) + 3-phosphonato-D-glyceroyl phosphate(4-) <=> D-glyceraldehyde 3-phosphate + NAD(+) + phosphate  (intracellular)
   Genes: LL3_02990 or LL3_03541

3. D-glyceraldehyde-3-phosphate aldose-ketose-isomerase (MNXR5115_i), EC 5.3.1.1
   glycerone phosphate <=> D-glyceraldehyde 3-phosphate  (intracellular)
   Genes: LL3_03538

4. D-glyceraldehyde-3-phosphate:NADP+ oxidoreductase (phosphorylating) (MNXR2550_i), EC 1.2.1.13, 1.2.1.59
   H(+) + 3-phosphonato-D-glyceroyl phosphate(4-) + NADPH <=> NADP(+) + D-glyceraldehyde 3-phosphate + phosphate  (intracellular)
   Genes: LL3_02990 or LL3_03541

5. Ethanol:NADP+ oxidoreductase (MNXR649_i), EC 1.1.1.1, 1.1.1.184, 1.1.1.191, 1.1.1.2, 1.1.1.21, 1.1.1.215, 1.1.1.263, 1.1.1.265, 1.1.1.283, 1.1.1.71, 1.1.1.72, 1.1.1.79, 1.1.1.91
   H(+) + NADPH + acetaldehyde <=> ethanol + NADP(+)  (intracellular)
   Genes: LL3_00311 or LL3_00523 or LL3_01930

6. ethanol:NAD+ oxidoreductase (MNXR648_i), EC 1.1.1.1, 1.1.1.6, 1.1.1.71, 1.1.1.78
   H(+) + NADH(2-) + acetaldehyde <=> ethanol + NAD(+)  (intracellular)
   Genes: LL3_00311 or LL3_00523 or LL3_01930

7. ethanol:cytochrome c oxidoreductase (MNXR59803_i), EC 1.1.2.8
   2 H(+) + 2 ferrocytochrome c + acetaldehyde <=> 2 ferricytochrome c + ethanol  (intracellular)
   Genes: LL3_00311 or LL3_00523 or LL3_01930

8. ethanol:cytochrome c oxidoreductase (MNXR61040_i), EC 1.1.2.7
   2 H(+) + 2 a reduced cytochrome cL + acetaldehyde <=> ethanol + 2 Cytochrome cL  (intracellular)
   Genes: LL3_00311 or LL3_00523 or LL3_01930

9. (S)-Lactate:NAD+ oxidoreductase (MNXR3215_i), EC 1.1.1.27
   H(+) + NADH(2-) + pyruvate <=> (S)-lactate + NAD(+)  (intracellular)
   Genes: LL3_00288

10. enzyme N6-(dihydrolipoyl)lysine:NAD+ oxidoreductase (MNXR60456_i), EC 1.8.1.4
   H(+) + NADH(2-) + Enzyme N6-(lipoyl)lysine <=> dihydrolipoylprotein + NAD(+)  (intracellular)
   Genes: LL3_00840 or LL3_01567 or LL3_02592 or LL3_02108 or LL3_02109 or LL3_02589 or LL3_02590 or LL3_02591 or LL3_00837 or LL3_00838 or LL3_00839 or LL3_01564 or LL3_01565 or LL3_01566

11. acetyl-CoA:enzyme N6-(dihydrolipoyl)lysine S-acetyltransferase (MNXR15075_i), EC 2.3.1.12
   dihydrolipoylprotein + acetyl-CoA(4-) <=> CoA + [Dihydrolipoyllysine-residue acetyltransferase] S-acetyldihydrolipoyllysine  (intracellular)
   Genes: LL3_00839 or LL3_01566 or LL3_00837 or LL3_00838 or LL3_00840 or LL3_01564 or LL3_01565 or LL3_01567 or LL3_02592

12. R03270 (MNXR59470_i), EC 1.2.4.1
   H(+) + [Dihydrolipoyllysine-residue acetyltransferase] S-acetyldihydrolipoyllysine + Thiamine diphosphate <=> 2-Hydroxyethyl-ThPP + Enzyme N6-(lipoyl)lysine  (intracellular)
   Genes: LL3_00837 or LL3_00838 or LL3_01564 or LL3_01565 or LL3_00839 or LL3_00840 or LL3_01566 or LL3_01567 or LL3_02592

13. pyruvate:thiamin diphosphate acetaldehydetransferase (decarboxylating) (MNXR59103_i), EC 1.2.4.1, 2.2.1.6, 4.1.1.1
   H(+) + H(+) + pyruvate + Thiamine diphosphate <=> CO(2) + 2-Hydroxyethyl-ThPP  (intracellular)
   Genes: LL3_00837 or LL3_00838 or LL3_01564 or LL3_01565 or LL3_02917 or LL3_02918 or LL3_03742 or LL3_00839 or LL3_00840 or LL3_01566 or LL3_01567 or LL3_02592

14. ATP:oxaloacetate carboxy-lyase (transphosphorylating;phosphoenolpyruvate-forming) (MNXR4383_i), EC 4.1.1.49
   CO(2) + ADP + phosphoenolpyruvate <=> ATP + oxaloacetate  (intracellular)
   Genes: LL3_03135

15. GTP:oxaloacetate carboxy-lyase (adding GTP;phosphoenolpyruvate-forming) (MNXR55831_i), EC 4.1.1.32
   H(+) + oxaloacetate + GTP <=> CO(2) + GDP(2-) + phosphoenolpyruvate  (intracellular)
   Genes: LL3_03135

16. pyruvate:ferredoxin 2-oxidoreductase (CoA-acetylating) (MNXR56605_i), EC 1.2.7.-, 1.2.7.1
   H(+) + CO(2) + reduced ferredoxin + acetyl-CoA(4-) <=> CoA + oxidized ferredoxin + pyruvate  (intracellular)
   Genes: LL3_00837 or LL3_00838 or LL3_00839 or LL3_00840 or LL3_01564 or LL3_01565 or LL3_01566 or LL3_01567 or LL3_02592

17. ATP:pyruvate 2-O-phosphotransferase (MNXR4545_i), EC 2.7.1.40
   pyruvate + ATP <=> H(+) + ADP + phosphoenolpyruvate  (intracellular)
   Genes: LL3_03006 or LL3_02458 or LL3_01922 or LL3_03651

18. 2-phospho-D-glycerate hydro-lyase (phosphoenolpyruvate-forming) (MNXR1898_i), EC 4.2.1.11
   H2O + phosphoenolpyruvate <=> 2-phospho-D-glycerate  (intracellular)
   Genes: LL3_03536

19. 2-Phospho-D-glycerate 2,3-phosphomutase (MNXR4195_i), EC 5.4.2.1, 5.4.2.4
   3-phospho-D-glycerate <=> 2-phospho-D-glycerate  (intracellular)
   Genes: LL3_03537

20. ITP:oxaloacetate carboxy-lyase (adding ITP; phosphoenolpyruvate-forming) (MNXR57656_i), EC 4.1.1.32, 4.1.1.49
   H(+) + CO(2) + phosphoenolpyruvate + IDP <=> ITP(3-) + oxaloacetate  (intracellular)
   Genes: LL3_03135

21. ATP:D-fructose-6-phosphate 1-phosphotransferase (MNXR39694_i), EC 2.7.1.11
   H(+) + D-fructofuranose 1,6-bisphosphate(4-) + ADP <=> ATP + beta-D-fructofuranose 6-phosphate(2-)  (intracellular)
   Genes: LL3_03007 or LL3_03857 or LL3_04147

22. D-Fructose-1,6-bisphosphate 1-phosphohydrolase (MNXR39683_i), EC 3.1.3.11
   H2O + D-fructofuranose 1,6-bisphosphate(4-) <=> beta-D-fructofuranose 6-phosphate(2-) + phosphate  (intracellular)
   Genes: LL3_03857 or LL3_04147 or LL3_03007

23. alpha-D-Glucose 6-phosphate ketol-isomerase (MNXR35757_i), EC 5.3.1.9
   beta-D-fructofuranose 6-phosphate(2-) <=> alpha-D-glucose 6-phosphate(2-)  (intracellular)
   Genes: LL3_03202

24. Protein-N(pai)-phosphohistidine:sugar N(pai)-phosphotransferase (MNXR15133_i), EC 2.7.1.69
   2 H(+) + alpha-D-glucose 6-phosphate(2-) + Protein histidine <=> D-glucopyranose + Protein N(pi)-phospho-L-histidine  (intracellular)
   Genes: LL3_02404

25. Protein-N(pai)-phosphohistidine:sugar N(pai)-phosphotransferase (MNXR15929_i), EC 2.7.1.69
   2 H(+) + arbutin 6-phosphate + Protein histidine <=> hydroquinone O-beta-D-glucopyranoside + Protein N(pi)-phospho-L-histidine  (intracellular)
   Genes: LL3_00845 or LL3_02404

26. Protein-N(pai)-phosphohistidine:sugar N(pai)-phosphotransferase (MNXR59641_i), EC 2.7.1.69
   2 H(+) + salicin-6-phosphate + Protein histidine <=> salicin + Protein N(pi)-phospho-L-histidine  (intracellular)
   Genes: LL3_02404

27. alpha-D-Glucose 1-phosphate 1,6-phosphomutase (MNXR34277_i), EC 5.4.2.10, 5.4.2.2, 5.4.2.5, 5.4.2.6, 5.4.2.8
   alpha-D-glucose 6-phosphate(2-) <=> alpha-D-glucose 1-phosphate(2-)  (intracellular)
   Genes: LL3_01012

28. alpha-D-Glucose 6-phosphate ketol-isomerase (MNXR6501_i), EC 5.1.3.15, 5.3.1.9
   alpha-D-glucose 6-phosphate(2-) <=> beta-D-glucose 6-phosphate(2-)  (intracellular)
   Genes: LL3_03202

29. D-glucose-6-phosphate aldose-ketose-isomerase (MNXR31472_i), EC 5.3.1.9
   beta-D-fructofuranose 6-phosphate(2-) <=> beta-D-glucose 6-phosphate(2-)  (intracellular)
   Genes: LL3_03202

30. ATP:beta-D-glucose 6-phosphotransferase (MNXR5673_i), EC 2.7.1.1, 2.7.1.2
   H(+) + beta-D-glucose 6-phosphate(2-) + ADP <=> beta-D-glucose + ATP  (intracellular)
   Genes: LL3_02682

31. Polyphosphate:D-glucose 6-phosphotransferase (MNXR14975_i), EC 2.7.1.63
   beta-D-glucose + an oligophosphate <=> an oligophosphate + beta-D-glucose 6-phosphate(2-)  (intracellular)
   Genes: LL3_02682

32. Polyphosphate:D-glucose 6-phosphotransferase (MNXR14977_i), EC 2.7.1.63
   an oligophosphate + alpha-D-glucose <=> an oligophosphate + alpha-D-glucose 6-phosphate(2-)  (intracellular)
   Genes: LL3_02682

33. ATP:alpha-D-glucose 6-phosphotransferase (MNXR14890_i), EC 2.7.1.1, 2.7.1.2
   H(+) + alpha-D-glucose 6-phosphate(2-) + ADP <=> ATP + alpha-D-glucose  (intracellular)
   Genes: LL3_02682

34. alpha-D-Glucose 6-phosphate phosphohydrolase (MNXR14892_i), EC 3.1.3.9
   H2O + alpha-D-glucose 6-phosphate(2-) <=> phosphate + alpha-D-glucose  (intracellular)
   Genes: LL3_02682

35. ADP:D-glucose 6-phosphotransferase (MNXR18584_i), EC 2.7.1.147
   H(+) + AMP + alpha-D-glucose 6-phosphate(2-) <=> ADP + alpha-D-glucose  (intracellular)
   Genes: LL3_02682

36. Arbutin 6-phosphate glucohydrolase (MNXR15930_i), EC 3.2.1.86
   H2O + arbutin 6-phosphate <=> hydroquinone + beta-D-glucose 6-phosphate(2-)  (intracellular)
   Genes: LL3_00314 or LL3_02135 or LL3_04004 or LL3_04020 or LL3_04071

37. Salicin 6-phosphate glucohydrolase (MNXR54928_i), EC 3.2.1.86
   H2O + salicin-6-phosphate <=> salicyl alcohol + beta-D-glucose 6-phosphate(2-)  (intracellular)
   Genes: LL3_00314 or LL3_02135 or LL3_04004 or LL3_04020 or LL3_04071

38. ADP:D-glucose 6-phosphotransferase (MNXR18585_i), EC 2.7.1.147
   H(+) + AMP + beta-D-glucose 6-phosphate(2-) <=> beta-D-glucose + ADP  (intracellular)
   Genes: LL3_02682

39. ADP:D-fructose-6-phosphate 1-phosphotransferase (MNXR39702_i), EC 2.7.1.146
   H(+) + AMP + D-fructofuranose 1,6-bisphosphate(4-) <=> ADP + beta-D-fructofuranose 6-phosphate(2-)  (intracellular)
   Genes: LL3_03007 or LL3_03857 or LL3_04147

40. ATP:3-phospho-D-glycerate 1-phosphotransferase (MNXR4189_i), EC 2.7.2.3
   3-phosphonato-D-glyceroyl phosphate(4-) + ADP <=> 3-phospho-D-glycerate + ATP  (intracellular)
   Genes: LL3_03539

41. Acetate:CoA ligase (AMP-forming) (MNXR453_i), EC 6.2.1.1
   diphosphate(3-) + AMP + acetyl-CoA(4-) <=> CoA + acetate + ATP  (intracellular)
   Genes: LL3_03034 or LL3_03058

42. Acetate:CoA ligase (ADP-forming) (MNXR9724_i), EC 6.2.1.13
   CoA + acetate + ATP <=> acetyl-CoA(4-) + ADP + phosphate  (intracellular)
   Genes: LL3_03034 or LL3_03058